Cofactor and Prosthetic Group Biosynthesis in Yersinia ruckeri
Subsystem of KBase model GCF_000964565.1, a genome-scale metabolic model of Yersinia ruckeri. It holds 5 reactions and 6 genes.
The model file names no subsystems; reactions are grouped by the subsystem or pathway that their identifiers have in BiGG, VMH, KEGG or MetaCyc, so a group may be only a fragment of its pathway.

- S-Adenosyl-L-methionine + S + Dethiobiotin => L-Methionine + H+ + BIOT + 5'-Deoxyadenosine in the cytosol. Biotin synthase (EC 2.8.1.6), encoded by UGYR_RS15695.
- NADH + H+ + 2-C-methyl-D-erythritol2-4-cyclodiphosphate => H2O + NAD + 1-Hydroxy-2-methyl-2-butenyl 4-diphosphate in the cytosol. 2C-methyl-D-erythritol 2,4 cyclodiphosphate dehydratase, encoded by UGYR_RS05835.
- 3 Fumarate + ProtoporphyrinogenIX <=> 3 Succinate + Protoporphyrin in the cytosol. protoporphyrinogen oxidase (anaerobic) (EC 1.3.3.4), encoded by UGYR_RS08875.
- ATP + L-Tyrosine + L-Cysteine + 1-deoxy-D-xylulose5-phosphate => H2O + CO2 + PPi + AMP + L-Alanine + 2 H+ + 4-Methyl-5--2-phosphoethyl-thiazole + 4-Hydroxy-benzylalcohol in the cytosol. thiazole phosphate synthesis, encoded by UGYR_RS08750 and UGYR_RS08760 and UGYR_RS08755.
- S-Adenosyl-L-methionine + 2-Demethylmenaquinone 8 => S-Adenosyl-homocysteine + H+ + Menaquinone 8 in the cytosol. S-adenosylmethione:2-demethylmenaquinone methyltransferase, no gene assigned.

Genes: UGYR_RS15695, UGYR_RS05835, UGYR_RS08875, UGYR_RS08750, UGYR_RS08760, UGYR_RS08755